Gut microbiome atlas model msp_0601c: genome-scale metabolic model of Anaerofustis stercorihominis (metagenomic species pangenome msp_0601c)
An automatically built model of a metagenomic species pangenome from the Human Gut Microbiome Atlas. It has no gene rules.

The model has 1490 reactions, 1501 metabolites and 0 genes. Metabolites by compartment: cytosol 1362, boundary 138, extracellularC 1.
The model file names no subsystems; reactions are grouped by the subsystem or pathway that their identifiers have in BiGG, VMH, KEGG or MetaCyc, so a group may be only a fragment of its pathway.

Subsystems (reactions, genes):
- Reactions with no subsystem: 454, 0
- Transport: 149, 0
- Exchange and demand reactions: 128, 0
- Purine metabolism: 61, 0
- Pyrimidine metabolism: 44, 0
- Fatty acid biosynthesis: 37, 0
- Arginine and proline metabolism: 24, 0
- Cysteine and methionine metabolism: 21, 0
- Galactose metabolism: 18, 0
- Aminoacyl-tRNA biosynthesis: 18, 0
- Glycolysis / Gluconeogenesis: 17, 0
- Glycine, serine and threonine metabolism: 17, 0
- Alanine, aspartate and glutamate metabolism: 16, 0
- Nicotinate and nicotinamide metabolism: 15, 0
- Terpenoid backbone biosynthesis: 15, 0
- Glycerolipid metabolism: 14, 0
- Pantothenate and CoA biosynthesis: 13, 0
- Lysine biosynthesis: 13, 0
- Phenylalanine, tyrosine and tryptophan biosynthesis: 13, 0
- Valine, leucine and isoleucine degradation: 13, 0
- Pyruvate metabolism: 12, 0
- Valine, leucine and isoleucine biosynthesis: 12, 0
- Pentose phosphate pathway: 12, 0
- Amino sugar and nucleotide sugar metabolism: 11, 0
- Porphyrin and chlorophyll metabolism: 11, 0
- Fatty Acid Degradation: 11, 0
- Glycerophospholipid metabolism: 11, 0
- Fructose and mannose metabolism: 11, 0
- One carbon pool by folate: 11, 0
- Drug metabolism - other enzymes: 11, 0
- Thiamine metabolism: 10, 0
- Histidine metabolism: 10, 0
- Peptidoglycan biosynthesis: 10, 0
- Propanoate metabolism: 9, 0
- Glyoxylate and dicarboxylate metabolism: 9, 0
- Ubiquinone and other terpenoid-quinone biosynthesis: 9, 0
- Butanoate metabolism: 9, 0
- Chloroalkane and chloroalkene degradation: 8, 0
- Starch and sucrose metabolism: 7, 0
- Citrate cycle (TCA cycle): 6, 0
- Methane metabolism: 6, 0
- Benzoate degradation: 6, 0
- Folate biosynthesis: 6, 0
- Tryptophan metabolism: 6, 0
- Sphingolipid metabolism: 6, 0
- Selenocompound metabolism: 6, 0
- Glutathione metabolism: 5, 0
- Nitrogen metabolism: 5, 0
- Vitamin B6 metabolism: 5, 0
- Phenylalanine metabolism: 5, 0
- Steroid hormone biosynthesis: 5, 0
- Chlorocyclohexane and chlorobenzene degradation: 5, 0
- Riboflavin metabolism: 4, 0
- Pentose and glucuronate interconversions: 4, 0
- Lysine degradation: 4, 0
- beta-Alanine metabolism: 4, 0
- Phosphonate and phosphinate metabolism: 4, 0
- Biotin metabolism: 4, 0
- Primary bile acid biosynthesis: 4, 0
- Carbon fixation in photosynthetic organisms: 3, 0
- D-Glutamine and D-glutamate metabolism: 3, 0
- Sulfur metabolism: 3, 0
- Inositol phosphate metabolism: 3, 0
- Aminobenzoate degradation: 3, 0
- Ascorbate and aldarate metabolism: 3, 0
- Xylene degradation: 3, 0
- Styrene degradation: 3, 0
- Lipopolysaccharide biosynthesis: 3, 0
- alpha-Linolenic acid metabolism: 3, 0
- Nitrotoluene degradation: 3, 0
- Taurine and hypotaurine metabolism: 2, 0
- Streptomycin biosynthesis: 2, 0
- D-Alanine metabolism: 2, 0
- L-idonate degradation: 2, 0
- Cyanoamino acid metabolism: 2, 0
- Penicillin and cephalosporin biosynthesis: 2, 0
- Phenylpropanoid biosynthesis: 2, 0
- Butirosin and neomycin biosynthesis: 2, 0
- Naphthalene degradation: 2, 0
- Lipoic acid metabolism: 2, 0
- (aminomethyl)phosphonate degradation: 1, 0
- pyruvate fermentation to acetate and lactate I: 1, 0
- S-methyl-5-thio-alpha-D-ribose 1-phosphate degradation II: 1, 0
- beta-alanine biosynthesis II: 1, 0
- glycerol degradation V: 1, 0
- Fatty acid elongation: 1, 0
- Synthesis and degradation of ketone bodies: 1, 0
- superpathway of (Kdo)2-lipid A biosynthesis: 1, 0
- succinoglycan biosynthesis: 1, 0
- sedoheptulose bisphosphate bypass: 1, 0
- L-lysine biosynthesis I: 1, 0
- C5-Branched dibasic acid metabolism: 1, 0
- glycocholate metabolism (bacteria): 1, 0
- phenylmercury acetate degradation: 1, 0
- superpathway of seleno-compound metabolism: 1, 0
- D-Arginine and D-ornithine metabolism: 1, 0
- lactose degradation II: 1, 0
- Tyrosine metabolism: 1, 0
- Dioxin degradation: 1, 0
- poly(ribitol phosphate) wall teichoic acid biosynthesis I (B. subtilis): 1, 0
- acetyl-CoA fermentation to butanoate II: 1, 0
- Limonene and pinene degradation: 1, 0
- Biosynthesis of ansamycins: 1, 0
- Metabolism of xenobiotics by cytochrome P450: 1, 0
- oxalate degradation II: 1, 0
- long-chain fatty acid activation: 1, 0
- N-Glycan biosynthesis: 1, 0
- S-adenosyl-L-methionine cycle I: 1, 0
- Ether lipid metabolism: 1, 0
- Glycosphingolipid biosynthesis - ganglio series: 1, 0
- UREA CYCLE: 1, 0
- vancomycin resistance I: 1, 0
- Biosynthesis of unsaturated fatty acids: 1, 0
- superpathway of cytosolic glycolysis (plants), pyruvate dehydrogenase and TCA cycle: 1, 0
- superpathway of fatty acid biosynthesis II (plant): 1, 0
- superpathway of branched chain amino acid biosynthesis: 1, 0
- spermine and spermidine degradation I: 1, 0
- superpathway of phospholipid biosynthesis I (bacteria): 1, 0
- Flavone and flavonol biosynthesis: 1, 0
- sulfide oxidation III (persulfide dioxygenase): 1, 0
- ketogluconate metabolism: 1, 0
- ATP biosynthesis: 1, 0
- L-leucine degradation I: 1, 0

Biomass reaction Biomass_Bacteria: 54.613 H2O + 59.98 ATP + 0.001787 NAD + 4.5e-05 NADH + 0.000335 NADPH + 0.000112 NADP + 0.000168 CoA + 0.01128 NH3 + 0.000223 FAD + 0.000223 Pyridoxal phosphate + 0.000223 S-Adenosyl-L-methionine + 0.000279 Acetyl-CoA + 0.2557 L-Glutamate + 0.000223 Heme + 0.003008 Mn2+ + 0.5953 Glycine + 0.003008 Zn2+ + 0.4991 L-Alanine + 0.2091 GTP + 0.3334 L-Lysine + 0.2342 L-Aspartate + 0.000223 GSH + 0.00376 Sulfate + 0.2874 L-Arginine + 0.1298 CTP + 0.2557 L-Glutamine + 0.2097 L-Serine + 0.000223 TPP + 0.003008 Cu2+ + 0.1493 L-Methionine + 0.1401 UTP + 0.004512 Ca2+ + 0.05523 L-Tryptophan + 0.18 L-Phenylalanine + 0.134 L-Tyrosine + 3.1e-05 Malonyl-CoA + 9.8e-05 Succinyl-CoA + 0.08899 L-Cysteine + 0.000223 Tetrahydrofolate + 0.004512 Cl- + 0.4378 L-Leucine + 0.02481 dATP + 0.03327 Putrescine + 0.0921 L-Histidine + 0.000223 5-10-Methylenetetrahydrofolate + 0.2148 L-Proline + 0.2342 L-Asparagine + 0.003008 Co2+ + 0.4119 L-Valine + 0.2465 L-Threonine + 0.000223 10-Formyltetrahydrofolate + 0.000223 Chorismate + 0.000223 Riboflavin + 0.02561 dGTP + 0.007519 Mg + 0.006744 Spermidine + 0.2823 L-Isoleucine + 0.000223 5-Methyltetrahydrofolate + 0.02561 dCTP + 0.02481 TTP + 0.000223 Siroheme + 5.5e-05 Bactoprenyl diphosphate + 0.006767 Fe2+ + 0.006767 fe3 + 0.001345 two linked disacharide tripeptide murein units (uncrosslinked, middle of chain) + 0.000605 two disacharide linked murein units, tripeptide crosslinked tetrapeptide (A2pm->D-ala) (middle of chain) + 0.005381 two linked disacharide tetrapeptide murein units (uncrosslinked, middle of chain) + 0.005448 two disacharide linked murein units, tetrapeptide corsslinked tetrapeptide (A2pm->D-ala) (middle of chain) + 0.000673 three disacharide linked murein units (tetrapeptide crosslinked tetrapeptide (A2pm->D-ala) & tetrapeptide corsslinked tetrapeptide (A2pm->D-ala)) (middle of chain) => 59.81 ADP + 58.8062 Phosphate + 0.7498 PPi + 59.81 H+ + Biomass